One subsystem of Klebsiella pneumoniae MGH 78578 (ModelSEED/ProjectNotebooks), a genome-scale metabolic model of Klebsiella pneumoniae subsp. pneumoniae MGH 78578: 194 reactions and 296 genes (part 1 of 2).
The model file names no subsystems; reactions are grouped by the subsystem or pathway that their identifiers have in BiGG, VMH, KEGG or MetaCyc, so a group may be only a fragment of its pathway.

- ATP [cytosol] + Pb [cytosol] + H2O [cytosol] -> Phosphate [cytosol] + ADP [cytosol] + H+ [cytosol] + Pb [extracellular space]. Lead (Pb+2) ABC transporter, encoded by peg_470 or peg_4947 or peg_3878.
- ATP [cytosol] + Hg2+ [cytosol] + H2O [cytosol] -> Phosphate [cytosol] + ADP [cytosol] + H+ [cytosol] + Hg2+ [extracellular space]. Mercury (Hg+2) ABC transporter, encoded by peg_470 or peg_4947 or peg_3878.
- NH3 [extracellular space] <-> NH3 [cytosol]. Ammonia transport via diffusion, encoded by peg_418.
- CO2 [extracellular space] <-> CO2 [cytosol]. CO2 transport via diffusion, spontaneous (no gene).
- O2 [extracellular space] <-> O2 [cytosol]. O2 transport via diffusion, spontaneous (no gene).
- Menaquinol 8 [cytosol] + 0.5 O2 [cytosol] + 2 H+ [cytosol] -> Menaquinone 8 [cytosol] + 2 H+ [extracellular space] + H2O [cytosol]. cytochrome oxidase bd (menaquinol-8: 2 protons), encoded by peg_396 or peg_397 or peg_398 or peg_395 or peg_752 or peg_753 or peg_744.
- Menaquinol 8 [cytosol] + 2 H+ [cytosol] + Nitrate [cytosol] <-> Menaquinone 8 [cytosol] + 2 H+ [extracellular space] + H2O [cytosol] + Nitrite [cytosol]. Nitrate reductase (Menaquinol-8), encoded by peg_1891 or peg_2230 or peg_2236 or peg_1894 or peg_2235 or peg_1893 or peg_1892 or peg_3794 or peg_2229 or peg_2228 or peg_2227.
- Ubiquinol-8 [cytosol] + 2 H+ [cytosol] + Nitrate [cytosol] <-> 2 H+ [extracellular space] + Ubiquinone-8 [cytosol] + H2O [cytosol] + Nitrite [cytosol]. Nitrate reductase (Ubiquinol-8) (EC 1.7.99.4), encoded by peg_1891 or peg_2230 or peg_1894 or peg_2235 or peg_1893 or peg_1892 or peg_2229 or peg_2228 or peg_2227.
- Nitrite [extracellular space] + H+ [extracellular space] <-> H+ [cytosol] + Nitrite [cytosol]. nitrite transport in via proton symport, encoded by peg_1890 or peg_2231.
- L-Glutamate [extracellular space] + Na+ [extracellular space] <-> L-Glutamate [cytosol] + Na+ [cytosol]. GLUt4i, encoded by peg_1257 or peg_4052.
- L-Glutamate [extracellular space] + H+ [extracellular space] <-> L-Glutamate [cytosol] + H+ [cytosol]. GLUt2, encoded by peg_4497.
- H+ [extracellular space] + L-Histidine [extracellular space] <-> L-Histidine [cytosol] + H+ [cytosol]. HISt2, encoded by peg_810.
- H+ [extracellular space] + Thiamin [extracellular space] -> Thiamin [cytosol] + H+ [cytosol]. Thiamine transport in via proton symport, encoded by peg_1311 or peg_1799 or peg_653.
- H+ [extracellular space] + L-Leucine [extracellular space] <-> L-Leucine [cytosol] + H+ [cytosol]. Branched chain amino acid:H+ symporter (Leucine), encoded by peg_344.
- L-Isoleucine [extracellular space] + H+ [extracellular space] <-> H+ [cytosol] + L-Isoleucine [cytosol]. Branched chain amino acid:H+ symporter (Isoleucine), encoded by peg_344.
- (R)-3-Hydroxybutanoate [extracellular space] <-> (R)-3-Hydroxybutanoate [cytosol]. transport of (r)-3-hydroxybutanoate [extraorganism-cytosol](passive), encoded by peg_2071.
- H+ [extracellular space] + Deoxyguanosine [extracellular space] <-> Deoxyguanosine [cytosol] + H+ [cytosol]. deoxyguanosine transport in via proton symport, encoded by peg_1063 or peg_4848 or peg_2756 or peg_554 or peg_3404.
- Deoxyinosine [extracellular space] + H+ [extracellular space] <-> H+ [cytosol] + Deoxyinosine [cytosol]. deoxyinosine transport in via proton symport, encoded by peg_1063 or peg_4848 or peg_2756 or peg_554 or peg_3404.
- Deoxyuridine [extracellular space] + H+ [extracellular space] <-> Deoxyuridine [cytosol] + H+ [cytosol]. deoxyuridine transport in via proton symport, encoded by peg_1063 or peg_4848 or peg_2756 or peg_554 or peg_3404.
- ATP [cytosol] + Gly-Phe [extracellular space] + H2O [cytosol] -> Phosphate [cytosol] + ADP [cytosol] + Gly-Phe [cytosol]. Gly-Phe ABC transporters (EC 3.A.1.5.-), encoded by peg_2034 or peg_2210 or peg_2540 or peg_881 or peg_2032 or peg_3940 or peg_3941 or peg_1025 or peg_2213 or peg_2036 or peg_2212 or peg_2542 or peg_2211 or peg_2541 or peg_598 or peg_1929 or peg_3939 or peg_2618 or peg_3942 or peg_2617 or peg_3943 or peg_2539 or peg_2538.
- H+ [extracellular space] + Choline [extracellular space] -> Choline [cytosol] + H+ [cytosol]. choline transport via proton symport, encoded by peg_1031 or peg_605.
- ATP [cytosol] + Gly-Tyr [extracellular space] + H2O [cytosol] -> Gly-Tyr [cytosol] + Phosphate [cytosol] + ADP [cytosol]. Gly-Try ABC transporters (EC 3.A.1.5.-), encoded by peg_2034 or peg_2210 or peg_2540 or peg_881 or peg_2032 or peg_3940 or peg_3941 or peg_1025 or peg_2213 or peg_2036 or peg_2212 or peg_2542 or peg_2211 or peg_2541 or peg_598 or peg_1929 or peg_3939 or peg_2618 or peg_3942 or peg_2617 or peg_3943 or peg_2539 or peg_2538.
- ATP [cytosol] + Gly-Cys [extracellular space] + H2O [cytosol] -> Gly-Cys [cytosol] + Phosphate [cytosol] + ADP [cytosol]. Gly-Cys ABC transporters (EC 3.A.1.5.-), encoded by peg_2034 or peg_2210 or peg_2540 or peg_881 or peg_2032 or peg_3940 or peg_3941 or peg_1025 or peg_2213 or peg_2036 or peg_2212 or peg_2542 or peg_2211 or peg_2541 or peg_598 or peg_1929 or peg_3939 or peg_2618 or peg_3942 or peg_2617 or peg_3943 or peg_2539 or peg_2538.
- ATP [cytosol] + Gly-Leu [extracellular space] + H2O [cytosol] -> Gly-Leu [cytosol] + Phosphate [cytosol] + ADP [cytosol]. Gly-Leu ABC transporters (EC 3.A.1.5.-), encoded by peg_2034 or peg_2210 or peg_2540 or peg_881 or peg_2032 or peg_3940 or peg_3941 or peg_1025 or peg_2213 or peg_2036 or peg_2212 or peg_2542 or peg_2211 or peg_2541 or peg_598 or peg_1929 or peg_3939 or peg_2618 or peg_3942 or peg_2617 or peg_3943 or peg_2539 or peg_2538.
- H+ [extracellular space] + L-Lysine [extracellular space] -> L-Lysine [cytosol] + H+ [cytosol]. L-lysine reversible transport via proton symport, encoded by peg_2599.
- H+ [extracellular space] + Cadaverine [cytosol] + L-Lysine [extracellular space] <-> Cadaverine [extracellular space] + L-Lysine [cytosol] + H+ [cytosol]. Lysine/Cadaverine antiporter, encoded by peg_503.
- Phosphate [cytosol] + H+ [cytosol] -> H+ [extracellular space] + Phosphate [extracellular space]. PIt6 (EC 2.A.20.-.-), encoded by peg_3901.
- Deoxyadenosine [extracellular space] + H+ [extracellular space] <-> Deoxyadenosine [cytosol] + H+ [cytosol]. DADNt2, encoded by peg_1063 or peg_4848 or peg_2756 or peg_554 or peg_3404.
- H+ [extracellular space] + Adenosine [extracellular space] <-> Adenosine [cytosol] + H+ [cytosol]. ADNt2r, encoded by peg_1063 or peg_4848 or peg_2756 or peg_554 or peg_3404.
- H2O [cytosol] -> H2O [extracellular space]. H2Ot5, spontaneous (no gene).
- 3 Na+ [extracellular space] + Phosphate [extracellular space] <-> 3 Na+ [cytosol] + Phosphate [cytosol]. PIt8 (EC 2.A.58.-.-), encoded by peg_4418.
- H+ [extracellular space] + Inosine [extracellular space] <-> Inosine [cytosol] + H+ [cytosol]. INSt2r, encoded by peg_1063 or peg_4848 or peg_2756 or peg_554 or peg_3404.
- L-Threonine [extracellular space] + H+ [extracellular space] <-> L-Threonine [cytosol] + H+ [cytosol]. THRt2, encoded by peg_2301.
- L-Tyrosine [extracellular space] + H+ [extracellular space] <-> H+ [cytosol] + L-Tyrosine [cytosol]. TYRt6 (EC 2.A.3.1.-), encoded by peg_1387 or peg_2419 or peg_117.
- H+ [extracellular space] + L-Phenylalanine [extracellular space] <-> H+ [cytosol] + L-Phenylalanine [cytosol]. PHEt6 (EC 2.A.3.1.-), encoded by peg_553 or peg_1387 or peg_117.
- H+ [extracellular space] + L-Serine [extracellular space] <-> H+ [cytosol] + L-Serine [cytosol]. SERt2 (EC 2.A.42.-.-), encoded by peg_3137 or peg_982 or peg_3275 or peg_1502 or peg_4616.
- ATP [cytosol] + Xylose [extracellular space] + H2O [cytosol] -> Xylose [cytosol] + Phosphate [cytosol] + ADP [cytosol] + H+ [cytosol]. D-Xylose-ABC transport, encoded by peg_3971 and peg_3972 and peg_3973.
- Xylose [extracellular space] + H+ [extracellular space] <-> Xylose [cytosol] + H+ [cytosol]. D-xylose transport in via proton symport, encoded by peg_4059 or peg_3268 or peg_3384 or peg_1902.
- ATP [cytosol] + H2O [cytosol] + L-Valine [extracellular space] -> L-Valine [cytosol] + Phosphate [cytosol] + ADP [cytosol] + H+ [cytosol]. L-Valine-ABC transport (EC 3.6.3.22), encoded by peg_2298 or peg_3861 or peg_2297 or peg_2296 or peg_2295 or peg_3860 or peg_305 or peg_306 or peg_2294 or peg_302 or peg_303 or peg_304 or peg_3858 or peg_3859 or peg_3865.
- H+ [extracellular space] + L-Valine [extracellular space] <-> L-Valine [cytosol] + H+ [cytosol]. L-valine transport in via proton symport, encoded by peg_344.
- ATP [cytosol] + Galactose [extracellular space] + H2O [cytosol] -> Galactose [cytosol] + Phosphate [cytosol] + ADP [cytosol] + H+ [cytosol]. D-Galactose ABC transport, encoded by peg_2593 and peg_2592 and peg_2591.
- Galactose [extracellular space] + H+ [extracellular space] <-> Galactose [cytosol] + H+ [cytosol]. D-galactose transport in via proton symport, encoded by peg_3268 or peg_3384.
- ATP [cytosol] + Putrescine [extracellular space] + H2O [cytosol] -> Putrescine [cytosol] + Phosphate [cytosol] + ADP [cytosol] + H+ [cytosol]. Putrescine-ABC transport (EC 3.6.3.31), encoded by peg_1939 or peg_1938 or peg_1937 or peg_1147 or peg_903 or peg_904 or peg_905 or peg_1149 or peg_1148 or peg_902 or peg_1150 or peg_1936.
- ATP [cytosol] + L-Histidine [extracellular space] + H2O [cytosol] -> L-Histidine [cytosol] + Phosphate [cytosol] + ADP [cytosol] + H+ [cytosol]. L-Histidine-ABC transport (EC 3.6.3.21), encoded by peg_2708 and peg_2707 and peg_2706 and peg_2705.
- ATP [cytosol] + L-Proline [extracellular space] + H2O [cytosol] -> Phosphate [cytosol] + ADP [cytosol] + L-Proline [cytosol] + H+ [cytosol]. L-Proline-ABC transport (EC 3.6.3.22), encoded by peg_3014 and peg_3015 and peg_3013.
- L-Proline [extracellular space] <-> L-Proline [cytosol]. EX_pro_L_e, encoded by peg_4522 or peg_10.
- L-Proline [extracellular space] + Na+ [extracellular space] <-> Na+ [cytosol] + L-Proline [cytosol]. Na+:proline symport, encoded by peg_1060.
- L-Proline [extracellular space] + H+ [extracellular space] <-> L-Proline [cytosol] + H+ [cytosol]. L-proline transport in via proton symport, encoded by peg_4522 or peg_10.
- ATP [cytosol] + Maltose [extracellular space] + H2O [cytosol] -> Phosphate [cytosol] + Maltose [cytosol] + ADP [cytosol] + H+ [cytosol]. Maltose-ABC transport (EC 3.6.3.18, 3.6.3.19, 3.A.1.1.-), encoded by peg_430 or peg_431 or peg_3259 or peg_432 or peg_520 or peg_4099 or peg_4440 or peg_4441 or peg_4442 or peg_4168 or peg_4443 or peg_437 or peg_433 or peg_3070 or peg_1903 or peg_4439 or peg_4737.
- ATP [cytosol] + Nitrate [extracellular space] + H2O [cytosol] -> Phosphate [cytosol] + ADP [cytosol] + H+ [cytosol] + Nitrate [cytosol]. Nitrate-ABC transport (EC 3.6.3.26, 7.3.2.e), encoded by peg_2121 and peg_2120.
- Nitrate [extracellular space] + H+ [extracellular space] <-> H+ [cytosol] + Nitrate [cytosol]. nitrate transport in via proton symport, encoded by peg_1890 or peg_2231.
- ATP [cytosol] + H2O [cytosol] + Taurine [extracellular space] -> Phosphate [cytosol] + ADP [cytosol] + H+ [cytosol] + Taurine [cytosol]. Taurine-ABC transport (EC 3.6.3.36, 3.A.1.17.-), encoded by peg_2121 or peg_2120 or peg_2118 or peg_3140 or peg_312 or peg_313 or peg_314.
- ATP [cytosol] + L-Glutamine [extracellular space] + H2O [cytosol] -> Phosphate [cytosol] + ADP [cytosol] + L-Glutamine [cytosol] + H+ [cytosol]. L-Glutamine-ABC transport (EC 3.6.3.21, 7.4.2.1), encoded by peg_2111.
- ATP [cytosol] + Glycerol-3-phosphate [extracellular space] + H2O [cytosol] -> Phosphate [cytosol] + ADP [cytosol] + Glycerol-3-phosphate [cytosol] + H+ [cytosol]. sn-Glycerol ABC transport (EC 3.6.3.20, 7.6.2.j), encoded by peg_3852 and peg_3853 and peg_3854 and peg_3855.
- Glycerol-3-phosphate [extracellular space] + H+ [extracellular space] <-> Glycerol-3-phosphate [cytosol] + H+ [cytosol]. glycerol-3-phosphate transport in via proton symport, encoded by peg_2651.
- ATP [cytosol] + H2O [cytosol] + L-Lysine [extracellular space] -> Phosphate [cytosol] + ADP [cytosol] + L-Lysine [cytosol] + H+ [cytosol]. L-Lysine-ABC transport (EC 3.6.3.21), encoded by peg_2709.
- ATP [cytosol] + H2O [cytosol] + L-Aspartate [extracellular space] -> Phosphate [cytosol] + ADP [cytosol] + H+ [cytosol] + L-Aspartate [cytosol]. L-Aspartate-ABC transport (EC 3.6.3.21), encoded by peg_298 or peg_701 or peg_702 or peg_699 or peg_700.
- 3 H+ [extracellular space] + L-Aspartate [extracellular space] <-> 3 H+ [cytosol] + L-Aspartate [cytosol]. L-asparate transport via proton symport (3 H), encoded by peg_4390.
- H+ [extracellular space] + L-Aspartate [extracellular space] <-> H+ [cytosol] + L-Aspartate [cytosol]. Aspartate-H+ symport, encoded by peg_4497.
- ATP [cytosol] + Sulfate [extracellular space] + H2O [cytosol] -> Phosphate [cytosol] + ADP [cytosol] + H+ [cytosol] + Sulfate [cytosol]. Sulfate-ABC transport (EC 3.6.3.25), encoded by peg_2779 or peg_2778 or peg_2766 or peg_2777 or peg_2776.
- Sulfate [extracellular space] + H+ [extracellular space] <-> H+ [cytosol] + Sulfate [cytosol]. sulfate transport in via proton symport (EC 2.A.53.-.-), encoded by peg_5215 or peg_4699 or peg_2635.
- ATP [cytosol] + L-Arginine [extracellular space] + H2O [cytosol] -> Phosphate [cytosol] + ADP [cytosol] + L-Arginine [cytosol] + H+ [cytosol]. L-Arginine-ABC transport (EC 3.6.3.21, 3.A.1.3.-), encoded by peg_914 and peg_910 and peg_911 and peg_912.
- L-Arginine [extracellular space] + Ornithine [cytosol] <-> L-Arginine [cytosol] + Ornithine [extracellular space]. arginine/ornithine antiporter, encoded by peg_1528.
- ATP [cytosol] + H2O [cytosol] + Ornithine [extracellular space] -> Phosphate [cytosol] + ADP [cytosol] + Ornithine [cytosol] + H+ [cytosol]. L-Ornithine-ABC transport (EC 3.6.3.21), encoded by peg_2709.
- ATP [cytosol] + L-Leucine [extracellular space] + H2O [cytosol] -> Phosphate [cytosol] + ADP [cytosol] + L-Leucine [cytosol] + H+ [cytosol]. L-Leucine-ABC transport (EC 3.6.3.22), encoded by peg_2298 or peg_3861 or peg_2297 or peg_3862 or peg_2296 or peg_2295 or peg_3860 or peg_305 or peg_306 or peg_2294 or peg_302 or peg_303 or peg_304 or peg_3858 or peg_3859 or peg_3865.
- ATP [cytosol] + Ferrichrome [extracellular space] + H2O [cytosol] -> Ferrichrome [cytosol] + Phosphate [cytosol] + ADP [cytosol] + H+ [cytosol]. Ferrichrome ABC transport, encoded by peg_172 and peg_171.
- ATP [cytosol] + Fe(III)dicitrate [extracellular space] + H2O [cytosol] -> Fe(III)dicitrate [cytosol] + Phosphate [cytosol] + ADP [cytosol] + H+ [cytosol]. Fe(III)dicitrate-ABC transport (EC 3.6.3.34, 7.2.2.r), encoded by peg_2114 or peg_527 or peg_2162.
- ATP [cytosol] + Vitamin B12 [extracellular space] + H2O [cytosol] -> Vitamin B12 [cytosol] + Phosphate [cytosol] + ADP [cytosol] + H+ [cytosol]. Vitamin ABC transport, encoded by peg_177 and peg_2185 and peg_2182.
- ATP [cytosol] + Thiamin [extracellular space] + H2O [cytosol] -> Thiamin [cytosol] + Phosphate [cytosol] + ADP [cytosol] + H+ [cytosol]. Thiamin-ABC transport (EC 7.6.2.p), encoded by peg_67 and peg_66 and peg_68.
- ATP [cytosol] + L-Isoleucine [extracellular space] + H2O [cytosol] -> Phosphate [cytosol] + ADP [cytosol] + H+ [cytosol] + L-Isoleucine [cytosol]. L-Isoleucine-ABC transport (EC 3.6.3.22), encoded by peg_2298 or peg_3861 or peg_2297 or peg_2296 or peg_2295 or peg_3860 or peg_305 or peg_306 or peg_2294 or peg_302 or peg_303 or peg_304 or peg_3858 or peg_3859 or peg_3865.
- ATP [cytosol] + L-Arabinose [extracellular space] + H2O [cytosol] -> L-Arabinose [cytosol] + Phosphate [cytosol] + ADP [cytosol] + H+ [cytosol]. L-Arabinose-ABC transport, encoded by peg_3259 or peg_2411 or peg_2410 or peg_2409.
- L-Arabinose [extracellular space] + H+ [extracellular space] <-> L-Arabinose [cytosol] + H+ [cytosol]. L-arabinose transport via proton symport, encoded by peg_3268 or peg_3384.
- ATP [cytosol] + H2O [cytosol] + Ni2+ [extracellular space] -> Phosphate [cytosol] + Ni2+ [cytosol] + ADP [cytosol] + H+ [cytosol]. Nickel-ABC transport (EC 3.6.3.24, 7.2.2.i), encoded by peg_3047.
- ATP [cytosol] + Spermidine [extracellular space] + H2O [cytosol] -> Spermidine [cytosol] + Phosphate [cytosol] + ADP [cytosol] + H+ [cytosol]. Spermidine-ABC transport (EC 3.6.3.31), encoded by peg_1939 or peg_1938 or peg_1937 or peg_1147 or peg_903 or peg_904 or peg_905 or peg_1149 or peg_1148 or peg_902 or peg_1150 or peg_1936.
- ATP [cytosol] + H2S2O3 [extracellular space] + H2O [cytosol] -> Phosphate [cytosol] + ADP [cytosol] + H+ [cytosol] + H2S2O3 [cytosol]. Thiosulfate-ABC transport (EC 3.6.3.25, 7.3.2.d), encoded by peg_2779 or peg_2776.
- ATP [cytosol] + BET [extracellular space] + H2O [cytosol] -> Phosphate [cytosol] + ADP [cytosol] + H+ [cytosol] + BET [cytosol]. Betaine-ABC transport (EC 3.A.1.12.-), encoded by peg_3014 and peg_3015 and peg_3013.
- H+ [extracellular space] + BET [extracellular space] <-> H+ [cytosol] + BET [cytosol]. betaine (glycine betaine) transport in/out via proton symport (EC 2.A.1.6.-), encoded by peg_1031.
- ATP [cytosol] + D-Methionine [extracellular space] + H2O [cytosol] -> Phosphate [cytosol] + ADP [cytosol] + H+ [cytosol] + D-Methionine [cytosol]. D-Methionine-ABC transport (EC 7.4.2.j), encoded by peg_4069.
- H+ [extracellular space] + K+ [cytosol] <-> H+ [cytosol] + K+ [extracellular space]. potassium transport out via proton antiport (EC 2.A.37.-.-), encoded by peg_4376 or peg_3729.
- ATP [cytosol] + Isethionate [extracellular space] + H2O [cytosol] -> Isethionate [cytosol] + Phosphate [cytosol] + ADP [cytosol] + H+ [cytosol]. Isethionate transport via ABC system, encoded by peg_3140.
- ATP [cytosol] + L-Cysteate [extracellular space] + H2O [cytosol] -> L-Cysteate [cytosol] + Phosphate [cytosol] + ADP [cytosol] + H+ [cytosol]. cysteate transport via ABC system, encoded by peg_3140.
- ATP [cytosol] + Phosphate [extracellular space] + H2O [cytosol] <-> 2 Phosphate [cytosol] + ADP [cytosol] + H+ [cytosol]. Orthophosphate-ABC transport (EC 3.6.3.27, 3.A.1.7.-, 7.3.2.1), encoded by peg_4173 and peg_4174 and peg_4171.
- ATP [cytosol] + L-Glutamate [extracellular space] + H2O [cytosol] -> L-Glutamate [cytosol] + Phosphate [cytosol] + ADP [cytosol] + H+ [cytosol]. L-Glutamate-ABC transport (EC 3.6.3.21), encoded by peg_298 or peg_701 or peg_702 or peg_699 or peg_700.
- ATP [cytosol] + D-Glucose [extracellular space] + H2O [cytosol] -> D-Glucose [cytosol] + Phosphate [cytosol] + ADP [cytosol] + H+ [cytosol]. D-Glucose-ABC transport (EC 7.5.2.-), encoded by peg_3259.
- ATP [cytosol] + Mn2+ [extracellular space] + H2O [cytosol] -> Phosphate [cytosol] + ADP [cytosol] + H+ [cytosol] + Mn2+ [cytosol]. Manganese-ABC transport (EC 3.6.3.35, 3.A.1.15.-, 7.2.2.c), encoded by peg_3077 or peg_3078 or peg_3035 or peg_3079 or peg_3080.
- ATP [cytosol] + Zn2+ [extracellular space] + H2O [cytosol] -> Zn2+ [cytosol] + Phosphate [cytosol] + ADP [cytosol] + H+ [cytosol]. Zinc-ABC transport (EC 3.A.1.15.-, 7.2.2.s), encoded by peg_3033 and peg_3034.
- D-Glucose [extracellular space] + H2O [extracellular space] + Ubiquinone-8 [cytosol] -> Ubiquinol-8 [cytosol] + H+ [extracellular space] + GLCN [extracellular space]. Glucose dehydrogenase (ubiquinone-8 as acceptor), encoded by peg_134.
- H+ [extracellular space] + GLCN [extracellular space] <-> GLCN [cytosol] + H+ [cytosol]. D-gluconate transport via proton symport, encoded by peg_3828.
- Ubiquinol-8 [cytosol] + 0.5 O2 [cytosol] + 2.5 H+ [cytosol] -> 2.5 H+ [extracellular space] + Ubiquinone-8 [cytosol] + H2O [cytosol]. cytochrome oxidase bo3 (ubiquinol-8: 2.5 protons), encoded by peg_396 or peg_397 or peg_398 or peg_395 or peg_752 or peg_753 or peg_744.
- Phenylpropanoate [extracellular space] + H+ [extracellular space] <-> Phenylpropanoate [cytosol] + H+ [cytosol]. 3-phenylpropionate transport via proton symport, reversible, encoded by peg_2877.
- Cyanate [extracellular space] + H+ [extracellular space] <-> Cyanate [cytosol] + H+ [cytosol]. Cyanate transport via proton symport, encoded by peg_2745.
- NADP [cytosol] + 2 H+ [extracellular space] + NADH [cytosol] <-> NAD [cytosol] + 2 H+ [cytosol] + NADPH [cytosol]. NAD(P) transhydrogenase (EC 1.6.1.1), encoded by peg_1532 or peg_4294 or peg_1533.
- Uridine [extracellular space] + H+ [extracellular space] <-> Uridine [cytosol] + H+ [cytosol]. Uridine ion-coupled transport, encoded by peg_1063 or peg_4848 or peg_2756 or peg_554 or peg_3404.
- ATP [cytosol] + fe3 [extracellular space] + H2O [cytosol] -> fe3 [cytosol] + Phosphate [cytosol] + ADP [cytosol] + H+ [cytosol]. Fe3+-ABC transport (EC 3.6.3.30, 7.2.2.e), encoded by UNIVERSAL.
- Uracil [extracellular space] + H+ [extracellular space] <-> Uracil [cytosol] + H+ [cytosol]. Uracil ion-coupled transport (EC 2.A.40.-.-), encoded by peg_1311 or peg_1799 or peg_653 or peg_2826.
- H+ [extracellular space] + Cytidine [extracellular space] <-> Cytidine [cytosol] + H+ [cytosol]. Cytidine ion-coupled transport, encoded by peg_1063 or peg_4848 or peg_2756 or peg_554 or peg_3404.
- ATP [cytosol] + H2O [cytosol] + Mg [extracellular space] -> Phosphate [cytosol] + ADP [cytosol] + Mg [cytosol] + H+ [cytosol]. magnesium transport via ABC system (EC 3.6.3.2, 7.2.2.m), encoded by UNIVERSAL.
- L-Malate [extracellular space] + H+ [extracellular space] <-> L-Malate [cytosol] + H+ [cytosol]. L-malate transport in via proton symport (EC 2.A.56.-.-), encoded by peg_1554.
- L-Malate [extracellular space] + 2 H+ [extracellular space] <-> L-Malate [cytosol] + 2 H+ [cytosol]. Malate transport via proton symport (2 H), encoded by peg_3921.
- L-Malate [extracellular space] + Na+ [extracellular space] <-> L-Malate [cytosol] + Na+ [cytosol]. Na+/malate symporter, encoded by peg_1554.
- H+ [extracellular space] + L-Lactate [extracellular space] <-> L-Lactate [cytosol] + H+ [cytosol]. L-lactate reversible transport via proton symport, encoded by peg_3987.
- Phosphoenolpyruvate [cytosol] + Maltose [extracellular space] <-> maltose-6-phosphate [cytosol] + Pyruvate [cytosol]. maltose transport via PEP:Pyr PTS, encoded by peg_4127 or peg_520 or peg_4099 or peg_4168 or peg_4443 or peg_1701 or peg_437 or peg_1903 or peg_1516 or peg_3070 or peg_4737.
- Phosphoenolpyruvate [cytosol] + Sorbitol [extracellular space] <-> Sorbitol 6-phosphate [cytosol] + Pyruvate [cytosol]. D-sorbitol transport via PEP:Pyr PTS, encoded by peg_3037 and peg_3038 and peg_3039.
- Phosphoenolpyruvate [cytosol] + D-Mannitol [extracellular space] <-> Pyruvate [cytosol] + D-mannitol-1-phosphate [cytosol]. mannitol transport via PEP:Pyr PTS, encoded by peg_3982.

Subsystem: Transport